Path2Models BMID000000141367: Fatty acid elongation
Organism: Methanobrevibacter ruminantium (strain ATCC 35063 / DSM 1093 / JCM 13430 / M1)
2 reactions and 2 genes.
The model assigns no subsystems; reactions are grouped by the KEGG pathway of their KEGG reaction, so a group may be only a fragment of its pathway. Arrows are two-way because the pipeline did not curate directions.

1. butanoyl-CoA:acetyl-CoA C-butanoyltransferase, EC 2.3.1.155, 2.3.1.16, 2.3.1.9
   CoA + 3-oxohexanoyl-CoA <-> acetyl-CoA(4-) + butanoyl-CoA  (intracellular)
   Genes: MRU_RS08195 [mru_1639]

2. Palmitoyl-CoA hydrolase, EC 3.1.2.2, 3.1.2.22
   H2O + palmitoyl-CoA <-> H(+) + palmitate + CoA  (intracellular)
   Genes: MRU_RS05190 [mru_1032]

Genes: MRU_RS08195, MRU_RS05190